Protein export - Hyphomicrobium sp. 1Nfss2.1
KEGG pathway hyph03060
Organism: Hyphomicrobium sp. 1Nfss2.1 (Prokaryotes > Bacteria > Alphaproteobacteria > Hyphomicrobium)
Genes are placed on KEGG's reference pathway by orthology. The organism may not use every step.
Only part of this genome's gene assignments is listed here.
Class: Genetic Information Processing > Folding, sorting and degradation

[Genes]
  secE (HNF_0227): preprotein translocase subunit SecE [K03073]
  secF (HNF_1206): preprotein translocase subunit SecF [K03074]
  HNF_0760: preprotein translocase subunit SecG [K03075]
  secY (HNF_0260): preprotein translocase subunit SecY [K03076]
  lspA (HNF_2003): signal peptidase II [K03101; EC 3.4.23.36]
  lspA (HNF_2689): signal peptidase II [K03101; EC 3.4.23.36]
  tatA (HNF_3900): sec-independent protein translocase protein TatA [K03116]
  tatB (HNF_3901): sec-independent protein translocase protein TatB [K03117]
  yajC (HNF_1208): preprotein translocase subunit YajC [K03210]
